Biotin metabolism in Leptospirillum ferriphilum (strain ML-04)
Subsystem of Path2Models BMID000000142241, a genome-scale metabolic model of Leptospirillum ferriphilum (strain ML-04). It holds 15 reactions and 10 genes.
The model assigns no subsystems; reactions are grouped by the KEGG pathway of their KEGG reaction, so a group may be only a fragment of its pathway. Arrows are two-way because the pipeline did not curate directions.

reaction | equation | compartment | EC | gene rule | PMID
MNXR48741_i: Biotinyl-5'-AMP:apo-[carboxylase] ligase (AMP-forming) | H(+) + AMP + Holo-[carboxylase] <-> biotinyl-5'-AMP + Apo-[carboxylase] | intracellular | 6.3.4.10, 6.3.4.11, 6.3.4.15, 6.3.4.9 | LFML04_1125 | -
MNXR934_i: biotin:CoA ligase (AMP-forming) | H(+) + ATP + biotin <-> diphosphate(3-) + biotinyl-5'-AMP | intracellular | 6.2.1.11, 6.3.4.10, 6.3.4.11, 6.3.4.15, 6.3.4.9 | LFML04_1125 | -
MNXR59220_i: dethiobiotin:sulfur sulfurtransferase | 2 H(+) + dethiobiotin(1-) + 2 S-adenosyl-L-methionine + 2 e(-) + a sulfur acceptor <-> biotin + 2 5'-deoxyadenosine + 2 L-methionine zwitterion | intracellular | 2.8.1.6 | LFML04_1508 | -
MNXR1455_i: 7,8-Diaminononanoate:carbon-dioxide cyclo-ligase | 3 H(+) + dethiobiotin(1-) + ADP + phosphate <-> 7,8-diaminononanoate cation + CO(2) + ATP | intracellular | 6.3.3.3 | LFML04_1534 | -
MNXR733_i: 6-Carboxyhexanoyl-CoA:L-alanine C-carboxyhexanoyltransferase (decarboxylating) | H(+) + L-alanine zwitterion + pimeloyl-CoA(5-) <-> 8-amino-7-oxononanoic acid zwitterion + CoA + CO(2) | intracellular | 2.3.1.47 | LFML04_1510 | -
MNXR700_i: S-Adenosyl-L-methionine:8-amino-7-oxononanoate aminotransferase | 8-amino-7-oxononanoic acid zwitterion + S-adenosyl-L-methionine <-> 7,8-diaminononanoate cation + S-adenosyl-4-methylthio-2-oxobutanoate | intracellular | 2.6.1.62 | LFML04_1252 | -
MNXR61376_i: RXN-11484.c | 8-amino-7-oxononanoic acid zwitterion + CO(2) + holo-[acyl-carrier protein] <-> Pimelyl-[acyl-carrier protein] + L-alanine zwitterion | intracellular | 2.3.1.47 | LFML04_1510 | -
MNXR61371_i: glutaryl-[acp]-methyl-ester:malonyl-[acyl-carrier protein] C-acyltransferase (decarboxylating) | CO(2) + holo-[acyl-carrier protein] + 3-Ketopimeloyl-[acp] methyl ester <-> carboxyacetyl-[acyl-carrier protein] + Glutaryl-[acp] methyl ester | intracellular | 2.3.1.179, 2.3.1.41 | LFML04_2129 | -
MNXR61370_i: glutaryl-[acp]-methyl-ester:NADP+ oxidoreductase | H(+) + NADPH + Enoylglutaryl-[acp] methyl ester <-> NADP(+) + Glutaryl-[acp] methyl ester | intracellular | 1.3.1.10 | LFML04_1072 | -
MNXR61368_i: 3-hydroxyglutaryl-[acp]-methyl-ester:NADP+ oxidoreductase | H(+) + NADPH + 3-Ketoglutaryl-[acp] methyl ester <-> NADP(+) + 3-Hydroxyglutaryl-[acp] methyl ester | intracellular | 1.1.1.100 | LFML04_0260 or LFML04_2131 | -
MNXR61369_i: 3-hydroxyglutaryl-[acp]-methyl-ester hydro-lyase | H2O + Enoylglutaryl-[acp] methyl ester <-> 3-Hydroxyglutaryl-[acp] methyl ester | intracellular | 4.2.1.59 | LFML04_1219 | -
MNXR61372_i: 3-hydroxypimeloyl-[acp]-methyl-ester:NADP+ oxidoreductase | H(+) + NADPH + 3-Ketopimeloyl-[acp] methyl ester <-> NADP(+) + 3-Hydroxypimeloyl-[acp] methyl ester | intracellular | 1.1.1.100 | LFML04_0260 or LFML04_2131 | -
MNXR61373_i: 3-hydroxypimeloyl-[acp]-methyl-ester hydro-lyase | H2O + Enoylpimeloyl-[acp] methyl ester <-> 3-Hydroxypimeloyl-[acp] methyl ester | intracellular | 4.2.1.59 | LFML04_1219 | -
MNXR61374_i: pimelyl-[acyl-carrier protein]-methyl-ester:NADP+ oxidoreductase | H(+) + NADPH + Enoylpimeloyl-[acp] methyl ester <-> Pimelyl-[acyl-carrier protein] methyl ester + NADP(+) | intracellular | 1.3.1.10 | LFML04_1072 | -
MNXR61367_i: malonyl-[acyl-carrier protein]-methyl-ester:malonyl-[acyl-carrier protein] C-acyltransferase | CO(2) + holo-[acyl-carrier protein] + 3-Ketoglutaryl-[acp] methyl ester <-> carboxyacetyl-[acyl-carrier protein] + Malonyl-[acp] methyl ester | intracellular | 2.3.1.179, 2.3.1.41 | LFML04_2129 | -